Bifidobacterium_34 (cgj-tang/MAMBO_MCMC_run), a genome-scale metabolic model of an organism or community that the file does not name: subsystems with one or two reactions
The model file names no subsystems; reactions are grouped by the subsystem or pathway that their identifiers have in BiGG, VMH, KEGG or MetaCyc, so a group may be only a fragment of its pathway.

1. ATP:acetate phosphotransferase, EC 2.7.2.1, 2.7.2.15
   ATP + Acetate + H+ <-> ADP + Acetylphosphate  (cytosol_0)
   Genes: kb|g.1296.peg.2035
2. Acetyl-CoA:orthophosphate acetyltransferase, EC 2.3.1.8
   Phosphate + Acetyl-CoA + H+ <-> CoA + Acetylphosphate  (cytosol_0)
   Genes: kb|g.1296.peg.2106
Subsystem: Taurine and hypotaurine metabolism

1. 4-Carboxymuconolactone carboxy-lyase, EC 4.1.1.44
   H+ + 4-Carboxymuconolactone -> CO2 + 3-oxoadipate-enol-lactone  (cytosol_0)
   Genes: (kb|g.1296.peg.642) or (kb|g.1296.peg.955)
Subsystem: Benzoate degradation

1. ATP:lipoate adenylyltransferase, EC 2.7.7.63
   ATP + H+ + Lipoate <-> PPi + Lipoyl-AMP  (cytosol_0)
   Genes: kb|g.1296.peg.832
Subsystem: Lipoic acid metabolism

1. D-Glucose-6-phosphate:NADP+ 1-oxoreductase, EC 1.1.1.363, 1.1.1.49
   NADP + D-glucose-6-phosphate <-> NADPH + H+ + 6-phospho-D-glucono-1-5-lactone  (cytosol_0)
   Genes: kb|g.1296.peg.1568
Subsystem: pentose phosphate pathway (oxidative branch) I

1. S-(5-deoxy-D-ribos-5-yl)-L-homocysteine homocysteine-lyase, EC 4.4.1.21
   S-Ribosylhomocysteine -> Homocysteine + 4-5-dihydroxy-2-3-pentanedione  (cytosol_0)
   Genes: kb|g.1296.peg.1599
Subsystem: S-adenosyl-L-methionine cycle I

1. D-Fructose-1,6-bisphosphate D-glyceraldehyde-3-phosphate-lyase, EC 4.1.2.13
   D-fructose-1,6-bisphosphate <-> Glycerone-phosphate + Glyceraldehyde3-phosphate  (cytosol_0)
   Genes: kb|g.1296.peg.1328
Subsystem: Methane metabolism

1. 4-Nitrophenyl phosphate phosphohydrolase, EC 3.1.3.1, 3.1.3.2, 3.1.3.41
   H2O + 4-Nitrophenyl phosphate -> Phosphate + H+ + PNP  (cytosol_0)
   Genes: kb|g.1296.peg.1416
Subsystem: Aminobenzoate degradation

1. GTP 7,8-8,9-dihydrolase, EC 3.5.4.16
   H2O + GTP -> Formate + H+ + 7,8-Dihydroneopterin 3'-triphosphate  (cytosol_0)
   Genes: kb|g.1296.peg.1674
2. 1,4-dihydroxy-2-naphthoate octaprenyltransferase, EC 2.5.1.74
   H+ + 1-4-Dihydroxy-2-naphthoate + Farnesylfarnesylgeraniol -> CO2 + PPi + 2-Demethylmenaquinol 8  (cytosol_0)
   Genes: unknown gene
Subsystem: superpathway of chorismate metabolism

1. L-Alanine racemase, EC 5.1.1.1
   L-Alanine <-> D-Alanine  (cytosol_0)
   Genes: kb|g.1296.peg.1677
2. D-AlanineD-Alanine ligase (ADP-forming), EC 6.3.2.4
   ATP + 2 D-Alanine -> ADP + Phosphate + H+ + Ala-Ala  (cytosol_0)
   Genes: kb|g.1296.peg.1245
Subsystem: D-Alanine metabolism

1. myo-Inositol 4-phosphate phosphahydrolase, EC 3.1.3.25
   H2O + Inositol 4-phosphate -> Phosphate + H+ + L-Inositol  (cytosol_0)
   Genes: kb|g.1296.peg.1230
2. myo-Inositol 1-phosphate phosphahydrolase, EC 3.1.3.25
   H2O + Inositol 1-phosphate -> Phosphate + H+ + L-Inositol  (cytosol_0)
   Genes: kb|g.1296.peg.1230
Subsystem: Inositol phosphate metabolism

1. ATP:riboflavin 5'-phosphotransferase, EC 2.7.1.26
   ATP + Riboflavin <-> ADP + FMN  (cytosol_0)
   Genes: (kb|g.1296.peg.1829) and (kb|g.1296.peg.1829)
2. ATP:FMN adenylyltransferase, EC 2.7.7.2
   ATP + FMN -> PPi + FAD  (cytosol_0)
   Genes: (kb|g.1296.peg.1829) and (kb|g.1296.peg.1829)
Subsystem: Riboflavin metabolism

1. acetaldehyde:NAD+ oxidoreductase (CoA-acetylating), EC 1.2.1.10
   NAD + CoA + Acetaldehyde <-> NADH + Acetyl-CoA + H+  (cytosol_0)
   Genes: kb|g.1296.peg.1356
2. L-Phenylalanine:2-oxoglutarate aminotransferase, EC 2.6.1.1, 2.6.1.5, 2.6.1.57
   2-Oxoglutarate + L-Phenylalanine <-> L-Glutamate + Phenylpyruvate  (cytosol_0)
   Genes: (kb|g.1296.peg.1358) or ((kb|g.1296.peg.407) and unknown gene)
Subsystem: Phenylalanine metabolism

1. glycerol transport in/out via diffusion reversible
   Glycerol [cytosol_0] <-> Glycerol [extracellular_0]
   Genes: kb|g.1296.peg.468
Subsystem: glycerol degradation I

1. membrane alanyl aminopeptidase, EC 3.4.11.1, 3.4.11.2, 3.4.11.23
   H2O + Cys-Gly <-> Glycine + L-Cysteine  (cytosol_0)
   Genes: (kb|g.1296.peg.560) or (kb|g.1296.peg.1812)
2. glutathione hydralase (periplasmic), EC 2.3.2.2, 3.4.19.13
   L-Glutamate + Cys-Gly -> H2O + GSH  (cytosol_0)
   Genes: unknown gene
Subsystem: Glutathione metabolism

1. ATP synthase (four protons for one ATP), EC 3.6.3.14, 7.1.2.2
   ADP [cytosol_0] + Phosphate [cytosol_0] + 4 H+ [extracellular_0] <-> H2O [cytosol_0] + ATP [cytosol_0] + 3 H+ [cytosol_0]
   Genes: unknown genes and (kb|g.1296.peg.311) and unknown gene and (kb|g.1296.peg.952) and (kb|g.1296.peg.656) and (kb|g.1296.peg.253) and unknown gene and (kb|g.1296.peg.800)
Subsystem: ATP biosynthesis

1. fatty-acid--CoA ligase (octadecanoate), EC 6.2.1.3
   ATP + CoA + H+ + ocdca -> PPi + AMP + strcoa  (cytosol_0)
   Genes: (kb|g.1296.peg.200) or (kb|g.1296.peg.2086) or (kb|g.1296.peg.170) or (kb|g.1296.peg.437)
2. fatty-acid--CoA ligase (tetradecanoate), EC 6.2.1.3
   ATP + CoA + H+ + Myristic acid -> PPi + AMP + Myristoyl-CoA  (cytosol_0)
   Genes: (kb|g.1296.peg.200) or (kb|g.1296.peg.2086) or (kb|g.1296.peg.170) or (kb|g.1296.peg.437)
Subsystem: long-chain fatty acid activation

1. FMNH2:NADP+ oxidoreductase, EC 1.5.1.-, 1.5.1.29, 1.5.1.38
   NADPH + FMN + H+ -> NADP + FMNH2  (cytosol_0)
   Genes: kb|g.1296.peg.1297
Subsystem: Butirosin and neomycin biosynthesis

1. glycinamide ribonucleotide transformylase, EC 2.1.2.-
   ATP + Formate + GAR -> ADP + Phosphate + H+ + N-Formyl-GAR  (cytosol_0)
   Genes: kb|g.1296.peg.1731
Subsystem: superpathway of purine nucleotides de novo biosynthesis II

1. 2-Phosphoglycolate phosphohydrolase, EC 3.1.3.18
   H2O + 2-Phosphoglycolate -> Phosphate + H+ + Glycolate  (cytosol_0)
   Genes: kb|g.1296.peg.585
2. L-Glutamate:ferredoxin oxidoreductase (transaminating), EC 1.4.7.1
   2-Oxoglutarate + L-Glutamine + 2 H+ + 2 Reducedferredoxin -> 2 L-Glutamate + 2 Oxidizedferredoxin  (cytosol_0)
   Genes: unknown gene
Subsystem: Glyoxylate and dicarboxylate metabolism

1. dihydoorotic acid dehydrogenase (quinone8), EC 1.3.3.1, 1.3.5.2
   S-Dihydroorotate + Ubiquinone-8 -> Orotate + Ubiquinol-8  (cytosol_0)
   Genes: ((kb|g.1296.peg.155) or (kb|g.1296.peg.1398)) or ((kb|g.1296.peg.623) and (kb|g.1296.peg.532))
Subsystem: superpathway of histidine, purine, and pyrimidine biosynthesis

1. D-glucose transport in via proton symport
   D-Glucose [extracellular_0] + H+ [extracellular_0] <-> D-Glucose [cytosol_0] + H+ [cytosol_0]
   Genes: (kb|g.1296.peg.132) or (kb|g.1296.peg.462)
Subsystem: 1,3-propanediol biosynthesis (engineered)

1. succinate dehydrogenase (irreversible), EC 1.3.5.1, 1.3.99.1
   Succinate + Ubiquinone-8 <-> Fumarate + Ubiquinol-8  (cytosol_0)
   Genes: ((kb|g.1296.peg.1893) and (kb|g.1296.peg.1533)) or (kb|g.1296.peg.1533)
Subsystem: aerobic respiration I (cytochrome c)

1. UDP-N-acetylglucosamine:undecaprenylphosphate N-acetylglucosamine -1-phosphate transferase, EC 2.7.8.33
   UDP-N-acetylglucosamine + Undecaprenylphosphate <-> UMP + Undecaprenyl diphospho N-acetyl-glucosamine  (cytosol_0)
   Genes: kb|g.1296.peg.1846
Subsystem: enterobacterial common antigen biosynthesis

1. Succinate:(acceptor) oxidoreductase, EC 1.3.99.1
   Fumarate + FADH2 -> FAD + Succinate  (cytosol_0)
   Genes: (kb|g.1296.peg.1893) and unknown gene and (kb|g.1296.peg.1533)
Subsystem: Carbon fixation pathways in prokaryotes

1. Pyrophosphate phosphohydrolase, EC 3.6.1.1
   H2O + PPi <-> 2 Phosphate + 2 H+  (cytosol_0)
   Genes: kb|g.1296.peg.205
Subsystem: (aminomethyl)phosphonate degradation

1. L-2-amino-3-oxobutanoate decarboxylation (spontaneous)
   H+ + L-2-Amino-acetoacetate -> CO2 + Aminoacetone  (cytosol_0)
   Genes: unknown gene
Subsystem: aminopropanol phosphate biosynthesis II

1. 2-Aminoadipate 6-semialdehyde, EC 1.4.1.18
   2-Aminoadipate 6-semialdehyde -> H2O + H+ + delta1-Piperideine-6-L-carboxylate  (cytosol_0)
   Genes: unknown gene
Subsystem: Tropane, piperidine and pyridine alkaloid biosynthesis

1. 6-Amino-2-oxohexanoate cyclation
   2-Oxo-6-aminocaproate -> H2O + H+ + delta1-Piperideine-2-carboxylate  (cytosol_0)
   Genes: unknown gene
Subsystem: Lysine degradation

1. Squalene synthase, EC 2.5.1.21
   NADP + 2 PPi + Supraene -> NADPH + H+ + 2 Farnesyldiphosphate  (cytosol_0)
   Genes: unknown gene
Subsystem: superpathway of ergosterol biosynthesis I

1. UTP diphosphohydrolase, EC 3.6.1.5
   2 Phosphate + 2 H+ + UMP -> 2 H2O + UTP  (cytosol_0)
   Genes: unknown gene
Subsystem: UTP and CTP dephosphorylation II

1. UDPglucose:D-glucose-6-phosphate 1-alpha-D-glucosyltransferase, EC 2.4.1.15
   UDP + Trehalose 6-phosphate -> UDP-glucose + D-glucose-6-phosphate  (cytosol_0)
   Genes: unknown gene
Subsystem: trehalose biosynthesis I

1. hydrogen:NADP+ oxidoreductase, EC 1.12.1.3
   NADPH + H+ -> NADP + H2  (cytosol_0)
   Genes: unknown gene
Subsystem: hydrogen oxidation III (anaerobic, NADP)

1. (S)-3-methyl-2-oxopentanoate:NAD+ 2-oxidoreductase, EC 1.2.1.-, 1.2.1.25
   NAD + CoA + 3MOP -> NADH + CO2 + 2-Methylbutyryl-CoA  (cytosol_0)
   Genes: unknown gene
Subsystem: L-isoleucine degradation I

1. (S)-2,3-Epoxysqualene mutase (cyclizing, lanosterol-forming), EC 5.4.99.7
   Lanosterol -> Squalene 2,3-oxide  (cytosol_0)
   Genes: unknown gene
2. Squalene,hydrogen-donor:oxygen oxidoreductase (2,3-epoxidizing), EC 1.14.13.132, 1.14.99.7
   H2O + NADP + Squalene 2,3-oxide -> NADPH + O2 + H+ + Supraene  (cytosol_0)
   Genes: unknown gene
Subsystem: Steroid biosynthesis

1. heptosyltransferase I (LPS core synthesis), EC 2.4.-.-
   kdo2-lipid a + ADP-L-glycero-D-manno-heptose -> ADP + heptosyl-kdo2-lipidA  (cytosol_0)
   Genes: unknown gene
2. heptosyltransferase II (LPS core synthesis), EC 2.-.-.-
   ADP-L-glycero-D-manno-heptose + heptosyl-kdo2-lipidA -> ADP + heptosyl-heptosyl-kdo2-lipidA  (cytosol_0)
   Genes: unknown gene
Subsystem: Lipid A-core biosynthesis (E. coli K-12)

1. 4-Methyl-2-oxopentanoate:NAD+ oxidoreductase, EC 1.2.1.25
   NAD + CoA + 4MOP -> NADH + CO2 + Isovaleryl-CoA  (cytosol_0)
   Genes: unknown gene
Subsystem: L-leucine degradation I

1. D-Arabinose ketol-isomerase, EC 5.3.1.3
   D-Ribulose -> D-Arabinose  (cytosol_0)
   Genes: unknown gene
Subsystem: D-arabinose degradation II

1. Formate-hydrogen lyase
   Formate + H+ -> CO2 + H2  (cytosol_0)
   Genes: unknown gene
Subsystem: mixed acid fermentation